One subsystem of Path2Models BMID000000142097, a genome-scale metabolic model of Sulfolobus acidocaldarius N8: 8 reactions and 6 genes.
The model assigns no subsystems; reactions are grouped by the KEGG pathway of their KEGG reaction, so a group may be only a fragment of its pathway. Arrows are two-way because the pipeline did not curate directions.

1. 3,4-dihydroxyphenylethyleneglycol:NAD+ oxidoreductase, EC 1.1.1.1
   3,4-dihydroxyphenylethyleneglycol + NAD(+) ⇌ H(+) + NADH(2-) + 3,4-dihydroxymandelaldehyde  (intracellular)
   Genes: SACN8_RS10065 [SacN8_10345]

2. 4-hydroxyphenylacetate,NADH:oxygen oxidoreductase (3-hydroxylating), EC 1.14.14.9
   H2O + (3,4-dihydroxyphenyl)acetate + NAD(+) ⇌ H(+) + NADH(2-) + dioxygen + 4-hydroxyphenylacetate  (intracellular)
   Genes: SACN8_RS10885 [SacN8_11190]

3. 3-Hydroxyphenylacetate,NADH:oxygen oxidoreductase (3-hydroxylating), EC 1.14.14.9
   H2O + (3,4-dihydroxyphenyl)acetate + NAD(+) ⇌ H(+) + NADH(2-) + 3-hydroxyphenylacetate + dioxygen  (intracellular)
   Genes: SACN8_RS10885 [SacN8_11190]

4. Tyramine:oxygen oxidoreductase(deaminating)(flavin-containing), EC 1.4.3.21, 1.4.3.22, 1.4.3.4, 1.4.3.6, 1.4.9.2
   H2O + dioxygen + tyramine ⇌ NH4(+) + hydrogen peroxide + (4-hydroxyphenyl)acetaldehyde  (intracellular)
   Genes: SACN8_RS10330 [SacN8_10625]

5. 4-(2-Aminoethyl)-1,2-benzenediol:oxygen oxidoreductase(deaminating)(flavin-containing), EC 1.4.3.21, 1.4.3.4, 1.4.3.6, 1.4.9.2
   H2O + dopamine + dioxygen ⇌ 3,4-dihydroxyphenylacetaldehyde + NH4(+) + hydrogen peroxide  (intracellular)
   Genes: SACN8_RS10330 [SacN8_10625]

6. L-Tyrosine:oxygen oxidoreductase (deaminating), EC 1.4.3.2
   H(+) + H2O + dioxygen + L-tyrosine zwitterion ⇌ H(+) + NH4(+) + 3-(4-hydroxyphenyl)pyruvate + hydrogen peroxide  (intracellular)
   Genes: SACN8_RS02200 [SacN8_02230] or SACN8_RS06835 [SacN8_06950] or hisC [SacN8_07635]

7. L-tyrosine:2-oxoglutarate aminotransferase, EC 2.6.1.1, 2.6.1.5, 2.6.1.57, 2.6.1.9
   2-oxoglutarate + L-tyrosine zwitterion ⇌ 3-(4-hydroxyphenyl)pyruvate + L-glutamate  (intracellular)
   Genes: SACN8_RS06835 [SacN8_06950] or SACN8_RS02200 [SacN8_02230] or hisC [SacN8_07635]

8. L-tyrosine:pyruvate aminotransferase, EC 2.6.1.58
   pyruvate + L-tyrosine zwitterion ⇌ 3-(4-hydroxyphenyl)pyruvate + L-alanine zwitterion  (intracellular)
   Genes: SACN8_RS02200 [SacN8_02230] or SACN8_RS06835 [SacN8_06950] or hisC [SacN8_07635]

Genes: SACN8_RS10065, SACN8_RS10885, SACN8_RS06835, SACN8_RS02200, hisC, SACN8_RS10330

Subsystem: Tyrosine metabolism